One subsystem of Male whole body metabolic reconstruction, Harvey. (Digital-Metabolic-Twin-Centre/gpuGEM), a genome-scale metabolic model of Homo sapiens: 47122 reactions and 439 genes (part 22 of 230).
The model file names no subsystems; reactions are grouped by the subsystem or pathway that their identifiers have in BiGG, VMH, KEGG or MetaCyc, so a group may be only a fragment of its pathway.

reaction | equation | compartment | EC | gene rule | PMID
Spleen_EX_arg_L[bpS]_[bp] | Spleen_arg_L [bpS] → arg_L [bp] | several | - | - | -
Liver_EX_arg_L[bpL]_[bp] | arg_L [bp] → Liver_arg_L [bpL] | several | - | - | -
Liver_ARGtD[bpL] | Liver_arg_L [bpL] ⇌ Liver_arg_L [cytosol] | several | - | SLC7A1 or SLC7A2 or SLC7A3 | -
Liver_ALAyLATthc | Liver_h [extracellular space] + Liver_ala_L [extracellular space] + Liver_arg_L [cytosol] → Liver_h [cytosol] + Liver_ala_L [cytosol] + Liver_arg_L [extracellular space] | several | - | (SLC3A2 and SLC7A6) or (SLC7A7 and SLC3A2) | -
Liver_r2023 | Liver_arg_L [extracellular space] + Liver_ile_L [cytosol] → Liver_arg_L [cytosol] + Liver_ile_L [extracellular space] | several | - | SLC7A9 | -
Liver_GLNyLATthc | Liver_h [extracellular space] + Liver_gln_L [extracellular space] + Liver_arg_L [cytosol] → Liver_h [cytosol] + Liver_gln_L [cytosol] + Liver_arg_L [extracellular space] | several | - | (SLC3A2 and SLC7A6) or (SLC7A7 and SLC3A2) | -
Liver_ARGtD | Liver_arg_L [extracellular space] ⇌ Liver_arg_L [cytosol] | several | - | SLC7A1 or SLC7A2 or SLC7A3 | -
Liver_HISyLATtc | Liver_na1 [extracellular space] + Liver_arg_L [cytosol] + Liver_his_L [extracellular space] → Liver_na1 [cytosol] + Liver_arg_L [extracellular space] + Liver_his_L [cytosol] | several | - | (SLC3A2 and SLC7A6) or (SLC7A7 and SLC3A2) | -
Liver_r1667 | Liver_orn [cytosol] + Liver_arg_L [extracellular space] ⇌ Liver_arg_L [cytosol] + Liver_orn [extracellular space] | several | - | SLC7A6 | -
Liver_HISyLATthc | Liver_h [extracellular space] + Liver_arg_L [cytosol] + Liver_his_L [extracellular space] → Liver_h [cytosol] + Liver_arg_L [extracellular space] + Liver_his_L [cytosol] | several | - | (SLC3A2 and SLC7A6) or (SLC7A7 and SLC3A2) | -
Liver_PTRCARGte | Liver_arg_L [extracellular space] + Liver_ptrc [cytosol] → Liver_arg_L [cytosol] + Liver_ptrc [extracellular space] | several | - | SLC3A2 and SLC7A7 | -
Liver_LEUyLAThtc | Liver_h [extracellular space] + Liver_arg_L [cytosol] + Liver_leu_L [extracellular space] → Liver_h [cytosol] + Liver_arg_L [extracellular space] + Liver_leu_L [cytosol] | several | - | (SLC3A2 and SLC7A6) or (SLC7A7 and SLC3A2) | -
Liver_ARGN1ASPMDte | Liver_arg_L [extracellular space] + Liver_N1aspmd [cytosol] → Liver_arg_L [cytosol] + Liver_N1aspmd [extracellular space] | several | - | SLC7A6 and SLC3A2 | -
Liver_EX_N1aspmd(e)_[bc] | Liver_N1aspmd [extracellular space] ⇌ N1aspmd [bc] | several | - | - | -
Kidney_EX_N1aspmd(e)_[bc] | N1aspmd [bc] → Kidney_N1aspmd [extracellular space] | several | - | - | -
Kidney_EX_N1aspmd(e)_[u] | Kidney_N1aspmd [extracellular space] → N1aspmd [compartment u] | several | - | - | -
Kidney_EX_N1aspmd(e)_[bcK] | Kidney_N1aspmd [extracellular space] → Kidney_N1aspmd [bcK] | several | - | - | -
Kidney_EX_N1aspmd[bcK]_[bc] | Kidney_N1aspmd [bcK] → N1aspmd [bc] | several | - | - | -
BBB_N1ASPMD[CSF]upt | N1aspmd [bc] → N1aspmd [csf] | several | - | - | -
Brain_EX_N1aspmd(e)_[csf] | Brain_N1aspmd [extracellular space] ⇌ N1aspmd [csf] | several | - | - | -
BBB_N1ASPMD[CSF]exp | N1aspmd [csf] → N1aspmd [bc] | several | - | - | -
Lung_EX_N1aspmd(e)_[bc] | Lung_N1aspmd [extracellular space] ⇌ N1aspmd [bc] | several | - | - | -
Muscle_EX_N1aspmd(e)_[bc] | Muscle_N1aspmd [extracellular space] ⇌ N1aspmd [bc] | several | - | - | -
Heart_EX_N1aspmd(e)_[bc] | Heart_N1aspmd [extracellular space] ⇌ N1aspmd [bc] | several | - | - | -
Testis_EX_N1aspmd(e)_[bc] | Testis_N1aspmd [extracellular space] ⇌ N1aspmd [bc] | several | - | - | -
Liver_METyLATthc | Liver_h [extracellular space] + Liver_arg_L [cytosol] + Liver_met_L [extracellular space] → Liver_h [cytosol] + Liver_arg_L [extracellular space] + Liver_met_L [cytosol] | several | - | (SLC3A2 and SLC7A6) or (SLC7A7 and SLC3A2) | -
Liver_EX_arg_L(e)_[bc] | Liver_arg_L [extracellular space] ⇌ arg_L [bc] | several | - | - | -
Gall_EX_arg_L(e)_[bc] | arg_L [bc] → Gall_arg_L [extracellular space] | several | - | - | -
Gall_ARGtD | Gall_arg_L [extracellular space] ⇌ Gall_arg_L [cytosol] | several | - | SLC7A1 or SLC7A2 or SLC7A3 | -
Gall_ARGtD[bdG] | Gall_arg_L [cytosol] → Gall_arg_L [bdG] | several | - | SLC7A1 or SLC7A2 or SLC7A3 | -
Gall_EX_arg_L[bdG]_[bd] | Gall_arg_L [bdG] → arg_L [bd] | several | - | - | -
BileDuct_EX_arg_L[bd]_[luSI] | arg_L [bd] → arg_L [luSI] | several | - | - | - Closed in the default model.
SI_EX_arg_L[luSI]_[luLI] | arg_L [luSI] → arg_L [luLI] | several | - | - | -
Colon_EX_arg_L[luC]_[luLI] | arg_L [luLI] → Colon_arg_L [luC] | several | - | - | -
Colon_ARGtD[luC] | Colon_arg_L [luC] ⇌ Colon_arg_L [cytosol] | several | - | SLC7A1 or SLC7A2 or SLC7A3 | -
Colon_ALAyLATthc[bpC] | Colon_arg_L [cytosol] + Colon_h [bpC] + Colon_ala_L [bpC] → Colon_h [cytosol] + Colon_ala_L [cytosol] + Colon_arg_L [bpC] | several | - | (SLC3A2 and SLC7A6) or (SLC7A7 and SLC3A2) | -
Colon_ARGLYSex[bpC] | Colon_lys_L [cytosol] + Colon_arg_L [bpC] → Colon_arg_L [cytosol] + Colon_lys_L [bpC] | several | - | SLC7A6 and SLC3A2 | -
Colon_GLNyLATthc[bpC] | Colon_arg_L [cytosol] + Colon_h [bpC] + Colon_gln_L [bpC] → Colon_h [cytosol] + Colon_gln_L [cytosol] + Colon_arg_L [bpC] | several | - | (SLC3A2 and SLC7A6) or (SLC7A7 and SLC3A2) | -
Colon_ARGt4[bpC] | Colon_na1 [bpC] + Colon_arg_L [bpC] → Colon_na1 [cytosol] + Colon_arg_L [cytosol] | several | - | SLC6A14 | -
Colon_HISyLATtc[bpC] | Colon_arg_L [cytosol] + Colon_na1 [bpC] + Colon_his_L [bpC] → Colon_na1 [cytosol] + Colon_his_L [cytosol] + Colon_arg_L [bpC] | several | - | (SLC3A2 and SLC7A6) or (SLC7A7 and SLC3A2) | -
Colon_ARGATB0tc[bpC] | 2 Colon_na1 [bpC] + Colon_cl [bpC] + Colon_arg_L [bpC] → 2 Colon_na1 [cytosol] + Colon_arg_L [cytosol] + Colon_cl [cytosol] | several | - | SLC6A14 | -
Colon_HISyLATthc[bpC] | Colon_arg_L [cytosol] + Colon_h [bpC] + Colon_his_L [bpC] → Colon_h [cytosol] + Colon_his_L [cytosol] + Colon_arg_L [bpC] | several | - | (SLC3A2 and SLC7A6) or (SLC7A7 and SLC3A2) | -
Colon_ARGtD[bpC] | Colon_arg_L [bpC] ⇌ Colon_arg_L [cytosol] | several | - | SLC7A1 or SLC7A2 or SLC7A3 | -
Colon_METyLATthc[bpC] | Colon_arg_L [cytosol] + Colon_h [bpC] + Colon_met_L [bpC] → Colon_h [cytosol] + Colon_met_L [cytosol] + Colon_arg_L [bpC] | several | - | (SLC3A2 and SLC7A6) or (SLC7A7 and SLC3A2) | -
Colon_PTRCARGte[bpC] | Colon_ptrc [cytosol] + Colon_arg_L [bpC] → Colon_arg_L [cytosol] + Colon_ptrc [bpC] | several | - | SLC3A2 and SLC7A7 | -
Colon_LEUyLAThtc[bpC] | Colon_arg_L [cytosol] + Colon_h [bpC] + Colon_leu_L [bpC] → Colon_h [cytosol] + Colon_leu_L [cytosol] + Colon_arg_L [bpC] | several | - | (SLC3A2 and SLC7A6) or (SLC7A7 and SLC3A2) | -
Colon_EX_arg_L[bpC]_[bp] | Colon_arg_L [bpC] → arg_L [bp] | several | - | - | -
Colon_HMR_9605 | Colon_h [cytosol] + Colon_na1 [extracellular space] + Colon_ala_L [extracellular space] → Colon_h [extracellular space] + Colon_na1 [cytosol] + Colon_ala_L [cytosol] | several | - | SLC38A5 | -
Colon_MLTHFte | Colon_h [extracellular space] + Colon_mlthf [extracellular space] → Colon_h [cytosol] + Colon_mlthf [cytosol] | several | - | SLC46A1 | -
Colon_BHBt[luC] | Colon_h [luC] + Colon_bhb [luC] ⇌ Colon_h [cytosol] + Colon_bhb [cytosol] | several | - | - | -
Colon_BHBt[bpC] | Colon_h [bpC] + Colon_bhb [bpC] ⇌ Colon_h [cytosol] + Colon_bhb [cytosol] | several | - | - | -
Colon_BTNt4i[luC] | Colon_h [cytosol] + Colon_btn [luC] → Colon_btn [cytosol] + Colon_h [luC] | several | - | SLC19A3 | -
Colon_ACNAMt2[luC] | Colon_h [luC] + Colon_acnam [luC] → Colon_h [cytosol] + Colon_acnam [cytosol] | several | - | - | -
Colon_BUTt2r[luC] | Colon_h [luC] + Colon_but [luC] ⇌ Colon_h [cytosol] + Colon_but [cytosol] | several | - | SLC16A1 | -
Colon_BUTSMCT1 | Colon_na1 [extracellular space] + Colon_but [extracellular space] ⇌ Colon_na1 [cytosol] + Colon_but [cytosol] | several | - | SLC5A8 | -
Colon_HMR_0155 | Colon_but [extracellular space] ⇌ Colon_but [cytosol] | several | - | SLC27A6 or FABP3 or SLC27A1 or CD36 or SLC27A3 or FABP2 or FABP1 or FABP7 or FABP5 or SLC27A4 or FABP6 or FABP4 or FABP12 or FABP9 | -
Colon_BUTt2r[bpC] | Colon_h [bpC] + Colon_but [bpC] ⇌ Colon_h [cytosol] + Colon_but [cytosol] | several | - | SLC16A1 | -
Colon_HMR_0155[bpC] | Colon_but [bpC] ⇌ Colon_but [cytosol] | several | - | SLC27A6 or FABP3 or SLC27A1 or CD36 or SLC27A3 or FABP2 or FABP1 or FABP7 or FABP5 or SLC27A4 or FABP6 or FABP4 or FABP12 or FABP9 | -
Colon_HMR_0155[luC] | Colon_but [luC] ⇌ Colon_but [cytosol] | several | - | SLC27A6 or FABP3 or SLC27A1 or CD36 or SLC27A3 or FABP2 or FABP1 or FABP7 or FABP5 or SLC27A4 or FABP6 or FABP4 or FABP12 or FABP9 | -
Colon_r2118[luC] | Colon_but [cytosol] + Colon_for [luC] ⇌ Colon_for [cytosol] + Colon_but [luC] | several | - | SLC16A1 | -
Colon_CLFORtex[bpC] | 2 Colon_for [cytosol] + Colon_cl [bpC] → Colon_cl [cytosol] + 2 Colon_for [bpC] | several | - | SLC26A4 | -
Colon_EX_for[bpC]_[bp] | Colon_for [bpC] → for [bp] | several | - | - | -
Liver_for[bpL]_[bp] | for [bp] → Liver_for [bpL] | several | - | - | -
Liver_FORt[bpL] | Liver_for [bpL] ⇌ Liver_for [cytosol] | several | - | - | -
Liver_FORt2m | Liver_for [mitochondrion] ⇌ Liver_for [cytosol] | several | - | - | -
Liver_FORtr | Liver_for [cytosol] ⇌ Liver_for [endoplasmic reticulum] | several | - | - | -
Liver_r2095 | Liver_for [cytosol] + Liver_pyr [extracellular space] ⇌ Liver_pyr [cytosol] + Liver_for [extracellular space] | several | - | SLC16A1 | -
Liver_r2116 | Liver_ppa [cytosol] + Liver_for [extracellular space] ⇌ Liver_for [cytosol] + Liver_ppa [extracellular space] | several | - | SLC16A1 | -
Liver_r2117 | Liver_for [extracellular space] + Liver_lac_L [cytosol] ⇌ Liver_for [cytosol] + Liver_lac_L [extracellular space] | several | - | SLC16A1 | -
Liver_r2118 | Liver_but [cytosol] + Liver_for [extracellular space] ⇌ Liver_for [cytosol] + Liver_but [extracellular space] | several | - | SLC16A1 | -
Liver_r2122 | Liver_but [cytosol] + Liver_ppa [extracellular space] ⇌ Liver_ppa [cytosol] + Liver_but [extracellular space] | several | - | SLC16A1 | -
Liver_r2127 | Liver_but [cytosol] + Liver_lac_L [extracellular space] ⇌ Liver_lac_L [cytosol] + Liver_but [extracellular space] | several | - | SLC16A1 | -
Liver_r2130 | Liver_retn [cytosol] + Liver_but [extracellular space] ⇌ Liver_but [cytosol] + Liver_retn [extracellular space] | several | - | SLC16A1 | -
Liver_HMR_0155 | Liver_but [extracellular space] ⇌ Liver_but [cytosol] | several | - | SLC27A6 or FABP3 or SLC27A1 or CD36 or SLC27A3 or FABP2 or FABP1 or FABP7 or FABP5 or SLC27A4 or FABP6 or FABP4 or FABP12 or FABP9 | -
Liver_r2118[bdL] | Liver_but [cytosol] + Liver_for [bdL] ⇌ Liver_for [cytosol] + Liver_but [bdL] | several | - | SLC16A1 | -
Liver_EX_but[bdL]_[bd] | Liver_but [bdL] → but [bd] | several | - | - | -
BileDuct_EX_but[bd]_[luSI] | but [bd] → but [luSI] | several | - | - | - Closed in the default model.
SI_EX_but[luSI]_[luLI] | but [luSI] → but [luLI] | several | - | - | -
Colon_EX_but[luC]_[luLI] | but [luLI] → Colon_but [luC] | several | - | - | -
LI_EX_but[luLI]_[fe] | but [luLI] → but [fe] | several | - | - | -
Liver_r2119 | Liver_for [extracellular space] + Liver_retn [cytosol] ⇌ Liver_for [cytosol] + Liver_retn [extracellular space] | several | - | SLC16A1 | -
Liver_CLFORtex[bdL] | 2 Liver_for [cytosol] + Liver_cl [bdL] → Liver_cl [cytosol] + 2 Liver_for [bdL] | several | - | SLC26A4 | -
Liver_EX_for[bdL]_[bd] | Liver_for [bdL] → for [bd] | several | - | - | -
Gall_EX_for[bdG]_[bd] | Gall_for [bdG] ⇌ for [bd] | several | - | - | -
BileDuct_EX_for[bd]_[luSI] | for [bd] → for [luSI] | several | - | - | - Closed in the default model.
SI_EX_for[luSI]_[luLI] | for [luSI] → for [luLI] | several | - | - | -
Colon_EX_for[luC]_[luLI] | for [luLI] → Colon_for [luC] | several | - | - | -
LI_EX_for[luLI]_[fe] | for [luLI] → for [fe] | several | - | - | -
Liver_r2123 | Liver_retn [cytosol] + Liver_ppa [extracellular space] ⇌ Liver_ppa [cytosol] + Liver_retn [extracellular space] | several | - | SLC16A1 | -
Liver_r2096 | Liver_ppa [cytosol] + Liver_pyr [extracellular space] ⇌ Liver_pyr [cytosol] + Liver_ppa [extracellular space] | several | - | SLC16A1 | -
Liver_r2121 | Liver_lac_L [cytosol] + Liver_ppa [extracellular space] ⇌ Liver_ppa [cytosol] + Liver_lac_L [extracellular space] | several | - | SLC16A1 | -
Liver_r2097 | Liver_lac_L [cytosol] + Liver_pyr [extracellular space] ⇌ Liver_pyr [cytosol] + Liver_lac_L [extracellular space] | several | - | SLC16A1 | -
Liver_r2128 | Liver_retn [cytosol] + Liver_lac_L [extracellular space] ⇌ Liver_retn [extracellular space] + Liver_lac_L [cytosol] | several | - | SLC16A1 | -
Liver_L_LACtcm | Liver_lac_L [cytosol] → Liver_lac_L [mitochondrion] | several | - | AQP9 | -
Liver_C05957t | Liver_lac_L [extracellular space] + Liver_C05957 [cytosol] ⇌ Liver_lac_L [cytosol] + Liver_C05957 [extracellular space] | several | - | - | -
Liver_C05957td | Liver_C05957 [cytosol] ⇌ Liver_C05957 [extracellular space] | several | - | - | -
Liver_EX_C05957(e)_[bc] | Liver_C05957 [extracellular space] ⇌ C05957 [bc] | several | - | - | -
Kidney_EX_C05957(e)_[bc] | C05957 [bc] → Kidney_C05957 [extracellular space] | several | - | - | -
Kidney_C05957t | Kidney_lac_L [extracellular space] + Kidney_C05957 [cytosol] ⇌ Kidney_lac_L [cytosol] + Kidney_C05957 [extracellular space] | several | - | - | -
Kidney_EX_C05957(e)_[bcK] | Kidney_C05957 [extracellular space] → Kidney_C05957 [bcK] | several | - | - | -
Kidney_EX_C05957[bcK]_[bc] | Kidney_C05957 [bcK] → C05957 [bc] | several | - | - | -
Lung_EX_C05957(e)_[bc] | Lung_C05957 [extracellular space] ⇌ C05957 [bc] | several | - | - | -
Adipocytes_EX_C05957(e)_[bc] | Adipocytes_C05957 [extracellular space] ⇌ C05957 [bc] | several | - | - | -
Urinarybladder_EX_C05957(e)_[bc] | Urinarybladder_C05957 [extracellular space] ⇌ C05957 [bc] | several | - | - | -
CD4Tcells_EX_C05957(e)_[bc] | CD4Tcells_C05957 [extracellular space] ⇌ C05957 [bc] | several | - | - | -
Pthyroidgland_EX_C05957(e)_[bc] | Pthyroidgland_C05957 [extracellular space] ⇌ C05957 [bc] | several | - | - | -
Bcells_EX_C05957(e)_[bc] | Bcells_C05957 [extracellular space] ⇌ C05957 [bc] | several | - | - | -
Platelet_EX_C05957(e)_[bc] | Platelet_C05957 [extracellular space] ⇌ C05957 [bc] | several | - | - | -
Kidney_EX_C05957(e)_[u] | Kidney_C05957 [extracellular space] → C05957 [compartment u] | several | - | - | -
Kidney_r2516 | Kidney_h [compartment x] + Kidney_lac_L [compartment x] ⇌ Kidney_h [cytosol] + Kidney_lac_L [cytosol] | several | - | SLC16A1 | -
Kidney_GLNtN1 | Kidney_h [cytosol] + 2 Kidney_na1 [extracellular space] + Kidney_gln_L [extracellular space] ⇌ Kidney_h [extracellular space] + 2 Kidney_na1 [cytosol] + Kidney_gln_L [cytosol] | several | - | SLC38A5 or SLC38A3 | -
Kidney_CYSGLNNaEx | Kidney_na1 [extracellular space] + Kidney_cys_L [extracellular space] + Kidney_gln_L [cytosol] → Kidney_na1 [cytosol] + Kidney_cys_L [cytosol] + Kidney_gln_L [extracellular space] | several | - | SLC1A5 | -
Kidney_CYSGLUexR | Kidney_cys_L [extracellular space] + Kidney_gln_L [cytosol] ⇌ Kidney_cys_L [cytosol] + Kidney_gln_L [extracellular space] | several | - | (SLC3A2 and SLC7A10) or (SLC7A5 and SLC3A2) | -
Kidney_CYSGLYexR | Kidney_cys_L [cytosol] + Kidney_gly [extracellular space] ⇌ Kidney_cys_L [extracellular space] + Kidney_gly [cytosol] | several | - | (SLC3A2 and SLC7A8) or (SLC3A2 and SLC7A8) or (SLC7A10 and SLC3A2) | -
Kidney_CYSSERNaEx | Kidney_na1 [extracellular space] + Kidney_cys_L [extracellular space] + Kidney_ser_L [cytosol] → Kidney_na1 [cytosol] + Kidney_cys_L [cytosol] + Kidney_ser_L [extracellular space] | several | - | SLC1A4 or SLC1A5 | -
Kidney_CYStec | Kidney_cys_L [extracellular space] ⇌ Kidney_cys_L [cytosol] | several | - | SLC43A2 | -
Kidney_GLNCYSNaEx | Kidney_na1 [extracellular space] + Kidney_cys_L [cytosol] + Kidney_gln_L [extracellular space] → Kidney_na1 [cytosol] + Kidney_cys_L [extracellular space] + Kidney_gln_L [cytosol] | several | - | SLC1A5 | -
Kidney_CYSt4 | Kidney_na1 [extracellular space] + Kidney_cys_L [extracellular space] → Kidney_na1 [cytosol] + Kidney_cys_L [cytosol] | several | - | SLC6A14 or SLC38A2 or (SLC6A19 and CLTRN) or (SLC6A19 and ACE2) | -
Kidney_SERCYSNaEx | Kidney_na1 [extracellular space] + Kidney_cys_L [cytosol] + Kidney_ser_L [extracellular space] → Kidney_na1 [cytosol] + Kidney_cys_L [extracellular space] + Kidney_ser_L [cytosol] | several | - | SLC1A4 or SLC1A5 | -
Kidney_CYSTHRNaEx | Kidney_na1 [extracellular space] + Kidney_cys_L [extracellular space] + Kidney_thr_L [cytosol] → Kidney_na1 [cytosol] + Kidney_cys_L [cytosol] + Kidney_thr_L [extracellular space] | several | - | SLC1A4 or SLC1A5 | -
Kidney_THRCYSNaEx | Kidney_na1 [extracellular space] + Kidney_cys_L [cytosol] + Kidney_thr_L [extracellular space] → Kidney_na1 [cytosol] + Kidney_cys_L [extracellular space] + Kidney_thr_L [cytosol] | several | - | SLC1A4 or SLC1A5 | -
Kidney_r1792 | Kidney_na1 [extracellular space] + Kidney_cys_L [extracellular space] + Kidney_gly [cytosol] → Kidney_na1 [cytosol] + Kidney_cys_L [cytosol] + Kidney_gly [extracellular space] | several | - | SLC7A6 | -
Kidney_r1679 | Kidney_na1 [extracellular space] + Kidney_cys_L [cytosol] + Kidney_gly [extracellular space] → Kidney_na1 [cytosol] + Kidney_cys_L [extracellular space] + Kidney_gly [cytosol] | several | - | SLC7A6 | -
Kidney_r1796 | Kidney_na1 [extracellular space] + Kidney_cys_L [extracellular space] + Kidney_met_L [cytosol] → Kidney_na1 [cytosol] + Kidney_cys_L [cytosol] + Kidney_met_L [extracellular space] | several | - | SLC7A6 | -
Kidney_r1739 | Kidney_na1 [extracellular space] + Kidney_cys_L [cytosol] + Kidney_met_L [extracellular space] → Kidney_na1 [cytosol] + Kidney_cys_L [extracellular space] + Kidney_met_L [cytosol] | several | - | SLC7A6 | -
Kidney_r1797 | Kidney_na1 [extracellular space] + Kidney_cys_L [extracellular space] + Kidney_trp_L [cytosol] → Kidney_na1 [cytosol] + Kidney_cys_L [cytosol] + Kidney_trp_L [extracellular space] | several | - | SLC7A6 | -
Kidney_r1754 | Kidney_na1 [extracellular space] + Kidney_cys_L [cytosol] + Kidney_trp_L [extracellular space] → Kidney_na1 [cytosol] + Kidney_cys_L [extracellular space] + Kidney_trp_L [cytosol] | several | - | SLC7A6 | -
Kidney_r1798 | Kidney_na1 [extracellular space] + Kidney_cys_L [extracellular space] + Kidney_phe_L [cytosol] → Kidney_na1 [cytosol] + Kidney_cys_L [cytosol] + Kidney_phe_L [extracellular space] | several | - | SLC7A6 | -
Kidney_r1769 | Kidney_na1 [extracellular space] + Kidney_cys_L [cytosol] + Kidney_phe_L [extracellular space] → Kidney_na1 [cytosol] + Kidney_cys_L [extracellular space] + Kidney_phe_L [cytosol] | several | - | SLC7A6 | -
Kidney_r1799 | Kidney_na1 [extracellular space] + Kidney_cys_L [extracellular space] + Kidney_tyr_L [cytosol] → Kidney_na1 [cytosol] + Kidney_cys_L [cytosol] + Kidney_tyr_L [extracellular space] | several | - | SLC7A6 | -
Kidney_r1784 | Kidney_na1 [extracellular space] + Kidney_cys_L [cytosol] + Kidney_tyr_L [extracellular space] → Kidney_na1 [cytosol] + Kidney_cys_L [extracellular space] + Kidney_tyr_L [cytosol] | several | - | SLC7A6 | -
Kidney_r1800 | Kidney_na1 [extracellular space] + Kidney_cys_L [extracellular space] + Kidney_leu_L [cytosol] → Kidney_na1 [cytosol] + Kidney_cys_L [cytosol] + Kidney_leu_L [extracellular space] | several | - | SLC7A6 | -
Kidney_r1815 | Kidney_na1 [extracellular space] + Kidney_cys_L [cytosol] + Kidney_leu_L [extracellular space] → Kidney_na1 [cytosol] + Kidney_cys_L [extracellular space] + Kidney_leu_L [cytosol] | several | - | SLC7A6 | -
Kidney_r1801 | Kidney_na1 [extracellular space] + Kidney_cys_L [extracellular space] + Kidney_pro_L [cytosol] → Kidney_na1 [cytosol] + Kidney_cys_L [cytosol] + Kidney_pro_L [extracellular space] | several | - | SLC7A6 | -
Kidney_r1830 | Kidney_na1 [extracellular space] + Kidney_cys_L [cytosol] + Kidney_pro_L [extracellular space] → Kidney_na1 [cytosol] + Kidney_cys_L [extracellular space] + Kidney_pro_L [cytosol] | several | - | SLC7A6 | -
Kidney_r1803 | Kidney_na1 [extracellular space] + Kidney_cys_L [extracellular space] + Kidney_val_L [cytosol] → Kidney_na1 [cytosol] + Kidney_cys_L [cytosol] + Kidney_val_L [extracellular space] | several | - | SLC7A6 | -
Kidney_r1860 | Kidney_na1 [extracellular space] + Kidney_cys_L [cytosol] + Kidney_val_L [extracellular space] → Kidney_na1 [cytosol] + Kidney_cys_L [extracellular space] + Kidney_val_L [cytosol] | several | - | SLC7A6 | -
Kidney_r1805 | Kidney_na1 [extracellular space] + Kidney_cys_L [extracellular space] + Kidney_hom_L [cytosol] → Kidney_na1 [cytosol] + Kidney_cys_L [cytosol] + Kidney_hom_L [extracellular space] | several | - | SLC7A6 | -
Kidney_r1890 | Kidney_na1 [extracellular space] + Kidney_cys_L [cytosol] + Kidney_hom_L [extracellular space] → Kidney_na1 [cytosol] + Kidney_cys_L [extracellular space] + Kidney_hom_L [cytosol] | several | - | SLC7A6 | -
Kidney_r1806 | Kidney_na1 [extracellular space] + Kidney_cys_L [extracellular space] + Kidney_ile_L [cytosol] → Kidney_na1 [cytosol] + Kidney_cys_L [cytosol] + Kidney_ile_L [extracellular space] | several | - | SLC7A6 | -
Kidney_r1905 | Kidney_na1 [extracellular space] + Kidney_cys_L [cytosol] + Kidney_ile_L [extracellular space] → Kidney_na1 [cytosol] + Kidney_cys_L [extracellular space] + Kidney_ile_L [cytosol] | several | - | SLC7A6 | -
Kidney_r1952 | Kidney_na1 [extracellular space] + Kidney_cys_L [extracellular space] + Kidney_lys_L [cytosol] → Kidney_na1 [cytosol] + Kidney_cys_L [cytosol] + Kidney_lys_L [extracellular space] | several | - | SLC7A6 | -
Kidney_r2000 | Kidney_cys_L [cytosol] + Kidney_lys_L [extracellular space] → Kidney_cys_L [extracellular space] + Kidney_lys_L [cytosol] | several | - | SLC7A9 | -
Kidney_r1953 | Kidney_na1 [extracellular space] + Kidney_cys_L [extracellular space] + Kidney_arg_L [cytosol] → Kidney_na1 [cytosol] + Kidney_cys_L [cytosol] + Kidney_arg_L [extracellular space] | several | - | SLC7A6 | -
Kidney_r2008 | Kidney_gly [cytosol] + Kidney_arg_L [extracellular space] → Kidney_gly [extracellular space] + Kidney_arg_L [cytosol] | several | - | SLC7A9 | -
Kidney_r1923 | Kidney_na1 [extracellular space] + Kidney_gln_L [extracellular space] + Kidney_arg_L [cytosol] → Kidney_na1 [cytosol] + Kidney_gln_L [cytosol] + Kidney_arg_L [extracellular space] | several | - | SLC7A6 | -
Kidney_r2010 | Kidney_gln_L [cytosol] + Kidney_arg_L [extracellular space] → Kidney_gln_L [extracellular space] + Kidney_arg_L [cytosol] | several | - | SLC7A9 | -
Kidney_r1928 | Kidney_na1 [extracellular space] + Kidney_ser_L [extracellular space] + Kidney_arg_L [cytosol] → Kidney_na1 [cytosol] + Kidney_ser_L [cytosol] + Kidney_arg_L [extracellular space] | several | - | SLC7A6 | -
Kidney_r2011 | Kidney_ser_L [cytosol] + Kidney_arg_L [extracellular space] → Kidney_ser_L [extracellular space] + Kidney_arg_L [cytosol] | several | - | SLC7A9 | -
Kidney_r1933 | Kidney_na1 [extracellular space] + Kidney_arg_L [cytosol] + Kidney_met_L [extracellular space] → Kidney_na1 [cytosol] + Kidney_arg_L [extracellular space] + Kidney_met_L [cytosol] | several | - | SLC7A6 | -
Kidney_r2012 | Kidney_arg_L [extracellular space] + Kidney_met_L [cytosol] → Kidney_arg_L [cytosol] + Kidney_met_L [extracellular space] | several | - | SLC7A9 | -
Kidney_r1938 | Kidney_na1 [extracellular space] + Kidney_arg_L [cytosol] + Kidney_trp_L [extracellular space] → Kidney_na1 [cytosol] + Kidney_arg_L [extracellular space] + Kidney_trp_L [cytosol] | several | - | SLC7A6 | -
Kidney_r2013 | Kidney_arg_L [extracellular space] + Kidney_trp_L [cytosol] → Kidney_arg_L [cytosol] + Kidney_trp_L [extracellular space] | several | - | SLC7A9 | -
Kidney_r1943 | Kidney_na1 [extracellular space] + Kidney_arg_L [cytosol] + Kidney_phe_L [extracellular space] → Kidney_na1 [cytosol] + Kidney_arg_L [extracellular space] + Kidney_phe_L [cytosol] | several | - | SLC7A6 | -
Kidney_r2014 | Kidney_arg_L [extracellular space] + Kidney_phe_L [cytosol] → Kidney_arg_L [cytosol] + Kidney_phe_L [extracellular space] | several | - | SLC7A9 | -
Kidney_r1948 | Kidney_na1 [extracellular space] + Kidney_arg_L [cytosol] + Kidney_tyr_L [extracellular space] → Kidney_na1 [cytosol] + Kidney_arg_L [extracellular space] + Kidney_tyr_L [cytosol] | several | - | SLC7A6 | -
Kidney_r2015 | Kidney_arg_L [extracellular space] + Kidney_tyr_L [cytosol] → Kidney_arg_L [cytosol] + Kidney_tyr_L [extracellular space] | several | - | SLC7A9 | -
Kidney_r1958 | Kidney_na1 [extracellular space] + Kidney_arg_L [cytosol] + Kidney_leu_L [extracellular space] → Kidney_na1 [cytosol] + Kidney_arg_L [extracellular space] + Kidney_leu_L [cytosol] | several | - | SLC7A6 | -
Kidney_r2016 | Kidney_cys_L [cytosol] + Kidney_arg_L [extracellular space] → Kidney_cys_L [extracellular space] + Kidney_arg_L [cytosol] | several | - | SLC7A9 | -
Kidney_r1963 | Kidney_na1 [extracellular space] + Kidney_arg_L [cytosol] + Kidney_pro_L [extracellular space] → Kidney_na1 [cytosol] + Kidney_arg_L [extracellular space] + Kidney_pro_L [cytosol] | several | - | SLC7A6 | -
Kidney_r2017 | Kidney_arg_L [extracellular space] + Kidney_leu_L [cytosol] → Kidney_arg_L [cytosol] + Kidney_leu_L [extracellular space] | several | - | SLC7A9 | -
Kidney_r1968 | Kidney_na1 [extracellular space] + Kidney_asn_L [extracellular space] + Kidney_arg_L [cytosol] → Kidney_na1 [cytosol] + Kidney_asn_L [cytosol] + Kidney_arg_L [extracellular space] | several | - | SLC7A6 | -
Kidney_r2018 | Kidney_arg_L [extracellular space] + Kidney_pro_L [cytosol] → Kidney_arg_L [cytosol] + Kidney_pro_L [extracellular space] | several | - | SLC7A9 | -
Kidney_r1973 | Kidney_na1 [extracellular space] + Kidney_arg_L [cytosol] + Kidney_val_L [extracellular space] → Kidney_na1 [cytosol] + Kidney_arg_L [extracellular space] + Kidney_val_L [cytosol] | several | - | SLC7A6 | -
Kidney_r2020 | Kidney_arg_L [extracellular space] + Kidney_val_L [cytosol] → Kidney_arg_L [cytosol] + Kidney_val_L [extracellular space] | several | - | SLC7A9 | -
Kidney_r1978 | Kidney_na1 [extracellular space] + Kidney_thr_L [extracellular space] + Kidney_arg_L [cytosol] → Kidney_na1 [cytosol] + Kidney_thr_L [cytosol] + Kidney_arg_L [extracellular space] | several | - | SLC7A6 | -
Kidney_r2021 | Kidney_thr_L [cytosol] + Kidney_arg_L [extracellular space] → Kidney_thr_L [extracellular space] + Kidney_arg_L [cytosol] | several | - | SLC7A9 | -
Kidney_r1983 | Kidney_na1 [extracellular space] + Kidney_arg_L [cytosol] + Kidney_hom_L [extracellular space] → Kidney_na1 [cytosol] + Kidney_arg_L [extracellular space] + Kidney_hom_L [cytosol] | several | - | SLC7A6 | -
Kidney_r2022 | Kidney_arg_L [extracellular space] + Kidney_hom_L [cytosol] → Kidney_arg_L [cytosol] + Kidney_hom_L [extracellular space] | several | - | SLC7A9 | -
Kidney_r1988 | Kidney_na1 [extracellular space] + Kidney_arg_L [cytosol] + Kidney_ile_L [extracellular space] → Kidney_na1 [cytosol] + Kidney_arg_L [extracellular space] + Kidney_ile_L [cytosol] | several | - | SLC7A6 | -
Kidney_r2023 | Kidney_arg_L [extracellular space] + Kidney_ile_L [cytosol] → Kidney_arg_L [cytosol] + Kidney_ile_L [extracellular space] | several | - | SLC7A9 | -
Kidney_r2395 | Kidney_h [cytosol] + Kidney_lys_L [mitochondrion] + Kidney_arg_L [cytosol] → Kidney_h [mitochondrion] + Kidney_lys_L [cytosol] + Kidney_arg_L [mitochondrion] | several | - | SLC25A2 | -
Kidney_NADH2_u10m | 5 Kidney_h [mitochondrion] + Kidney_nadh [mitochondrion] + Kidney_q10 [mitochondrion] → Kidney_nad [mitochondrion] + Kidney_q10h2 [mitochondrion] + 4 Kidney_h [compartment i] | several | - | (NDUFB9 and NDUFS2 and NDUFS1 and NDUFA6 and NDUFA12 and NDUFB3 and NDUFB4 and NDUFS6 and NDUFC2 and NDUFA3 and NDUFA1 and NDUFS7 and NDUFS8 and NDUFB6 and NDUFC1 and NDUFA10 and NDUFS5 and NDUFB10 and MT-ND3 and TUSC3 and NDUFS3 and MT-ND6 and MT-ND4L and NDUFB1 and NDUFA7 and NDUFV1 and NDUFA5 and MT-ND4 and COXFA4 and NDUFA13 and NDUFB8 and NDUFA9 and NDUFA11 and NDUFB5 and NDUFS4 and NDUFB7 and MT-ND2 and NDUFA2 and NDUFA8 and NDUFB2 and MT-ND1 and NDUFV3 and NDUFAB1 and NDUFV2 and MT-ND5) or (NDUFB9 and NDUFS2 and NDUFS1 and NDUFA12 and NDUFA6 and NDUFB3 and NDUFB4 and NDUFS6 and NDUFA3 and NDUFC2 and NDUFA1 and NDUFS7 and NDUFS8 and TUSC3 and NDUFC1 and NDUFV3 and NDUFA10 and NDUFS5 and NDUFB10 and MT-ND3 and NDUFS3 and MT-ND6 and NDUFB6 and MT-ND4L and NDUFB1 and NDUFA7 and NDUFA5 and NDUFV1 and MT-ND4 and COXFA4 and NDUFA13 and NDUFB8 and NDUFA9 and NDUFA11 and NDUFB5 and NDUFS4 and MT-ND2 and NDUFB7 and NDUFA2 and NDUFA8 and NDUFB2 and NDUFAB1 and MT-ND1 and MT-ND5 and NDUFV2) or (NDUFB9 and NDUFS2 and NDUFS1 and NDUFA12 and NDUFA6 and NDUFB3 and NDUFB4 and NDUFS6 and NDUFC2 and NDUFA3 and NDUFS7 and NDUFA1 and NDUFS8 and TUSC3 and NDUFB6 and NDUFC1 and NDUFA10 and NDUFS5 and NDUFB10 and MT-ND3 and NDUFS3 and MT-ND6 and MT-ND4L and NDUFB1 and NDUFA7 and NDUFA5 and NDUFV1 and MT-ND4 and COXFA4 and NDUFA13 and NDUFB8 and NDUFA9 and NDUFB5 and NDUFA11 and NDUFS4 and MT-ND2 and NDUFB7 and NDUFA2 and NDUFA8 and NDUFB2 and NDUFV3 and NDUFAB1 and MT-ND1 and MT-ND5 and NDUFV2) or (NDUFB9 and NDUFS2 and NDUFS1 and NDUFA6 and NDUFA12 and NDUFB3 and NDUFB4 and NDUFS6 and NDUFC2 and NDUFA3 and NDUFS7 and NDUFA1 and NDUFS8 and NDUFC1 and NDUFA10 and NDUFS5 and MT-ND3 and NDUFB10 and NDUFS3 and TUSC3 and MT-ND6 and NDUFB6 and MT-ND4L and NDUFB1 and NDUFA7 and NDUFV1 and NDUFA5 and MT-ND4 and COXFA4 and NDUFA13 and NDUFB8 and NDUFA9 and NDUFB5 and NDUFA11 and NDUFS4 and NDUFB7 and MT-ND2 and NDUFA2 and NDUFA8 and NDUFB2 and NDUFAB1 and MT-ND1 and NDUFV3 and NDUFV2 and MT-ND5) or (NDUFB9 and NDUFS2 and NDUFS1 and NDUFA12 and NDUFA6 and NDUFB3 and NDUFB4 and NDUFS6 and NDUFA3 and NDUFC2 and NDUFA1 and NDUFS7 and NDUFS8 and NDUFC1 and NDUFV3 and NDUFA10 and NDUFS5 and NDUFB10 and MT-ND3 and NDUFS3 and TUSC3 and MT-ND6 and MT-ND4L and NDUFB6 and NDUFB1 and NDUFA7 and NDUFV1 and NDUFA5 and MT-ND4 and COXFA4 and NDUFA13 and NDUFB8 and NDUFA9 and NDUFA11 and NDUFB5 and NDUFS4 and NDUFB7 and MT-ND2 and NDUFA2 and NDUFA8 and NDUFB2 and NDUFAB1 and MT-ND1 and MT-ND5 and NDUFV2) or (NDUFB9 and NDUFS2 and NDUFS1 and NDUFA12 and NDUFA6 and NDUFB3 and NDUFB4 and NDUFS6 and NDUFA3 and NDUFC2 and NDUFS7 and NDUFA1 and NDUFS8 and NDUFB6 and NDUFC1 and NDUFV3 and NDUFA10 and NDUFS5 and MT-ND3 and NDUFB10 and NDUFS3 and TUSC3 and MT-ND6 and MT-ND4L and NDUFB1 and NDUFA7 and NDUFV1 and NDUFA5 and MT-ND4 and COXFA4 and NDUFA13 and NDUFB8 and NDUFA9 and NDUFA11 and NDUFB5 and NDUFS4 and NDUFB7 and MT-ND2 and NDUFA2 and NDUFA8 and NDUFB2 and MT-ND1 and NDUFAB1 and NDUFV2 and MT-ND5) or (NDUFB9 and NDUFS2 and NDUFS1 and NDUFA6 and NDUFA12 and NDUFB3 and NDUFB4 and NDUFS6 and NDUFC2 and NDUFA3 and NDUFA1 and NDUFS7 and NDUFS8 and TUSC3 and NDUFC1 and NDUFA10 and NDUFS5 and MT-ND3 and NDUFB10 and NDUFS3 and MT-ND6 and NDUFB6 and MT-ND4L and NDUFB1 and NDUFA7 and NDUFV1 and NDUFA5 and MT-ND4 and COXFA4 and NDUFA13 and NDUFB8 and NDUFA9 and NDUFB5 and NDUFA11 and NDUFS4 and NDUFB7 and MT-ND2 and NDUFA2 and NDUFA8 and NDUFB2 and MT-ND1 and NDUFV3 and NDUFAB1 and MT-ND5 and NDUFV2) or (NDUFB9 and NDUFS2 and NDUFS1 and NDUFA6 and NDUFA12 and NDUFB3 and NDUFB4 and NDUFS6 and NDUFC2 and NDUFA3 and NDUFS7 and NDUFA1 and NDUFS8 and TUSC3 and NDUFB6 and NDUFC1 and NDUFV3 and NDUFA10 and NDUFS5 and MT-ND3 and NDUFB10 and NDUFS3 and MT-ND6 and MT-ND4L and NDUFB1 and NDUFA7 and NDUFA5 and NDUFV1 and MT-ND4 and COXFA4 and NDUFA13 and NDUFB8 and NDUFA9 and NDUFB5 and NDUFA11 and NDUFS4 and NDUFB7 and MT-ND2 and NDUFA2 and NDUFA8 and NDUFB2 and NDUFAB1 and MT-ND1 and MT-ND5 and NDUFV2 and NDUFB11) | -
Kidney_Htm | Kidney_h [compartment i] → Kidney_h [mitochondrion] | several | - | SLC25A14 or UCP3 or UCP3 or UCP2 or SLC25A14 or UCP1 or SLC25A27 | -
Kidney_NADtm | Kidney_nad [cytosol] ⇌ Kidney_nad [mitochondrion] | several | - | - | -
Kidney_q10h2tc | Kidney_q10h2 [mitochondrion] ⇌ Kidney_q10h2 [cytosol] | several | - | - | -
Kidney_SERLYSNaex | Kidney_na1 [extracellular space] + Kidney_ser_L [extracellular space] + Kidney_lys_L [cytosol] → Kidney_na1 [cytosol] + Kidney_ser_L [cytosol] + Kidney_lys_L [extracellular space] | several | - | SLC7A7 and SLC3A1 | -
Kidney_LYStiDF | Kidney_lys_L [extracellular space] → Kidney_lys_L [cytosol] | several | - | SLC7A1 or SLC7A2 or SLC38A4 or SLC7A3 | -
Kidney_r1664 | Kidney_orn [cytosol] + Kidney_lys_L [extracellular space] ⇌ Kidney_lys_L [cytosol] + Kidney_orn [extracellular space] | several | - | SLC7A6 | -
Kidney_r1665 | Kidney_lys_L [extracellular space] + Kidney_his_L [cytosol] ⇌ Kidney_lys_L [cytosol] + Kidney_his_L [extracellular space] | several | - | SLC7A6 | -
Kidney_HISt4 | Kidney_na1 [extracellular space] + Kidney_his_L [extracellular space] → Kidney_na1 [cytosol] + Kidney_his_L [cytosol] | several | - | SLC6A14 or SLC38A2 | -
Kidney_HIStN1 | Kidney_h [cytosol] + 2 Kidney_na1 [extracellular space] + Kidney_his_L [extracellular space] ⇌ Kidney_h [extracellular space] + 2 Kidney_na1 [cytosol] + Kidney_his_L [cytosol] | several | - | SLC38A3 | -
Kidney_ASPDt6 | Kidney_h [extracellular space] + 3 Kidney_na1 [extracellular space] + Kidney_asp_D [extracellular space] + Kidney_k [cytosol] → Kidney_h [cytosol] + 3 Kidney_na1 [cytosol] + Kidney_asp_D [cytosol] + Kidney_k [extracellular space] | several | - | SLC1A6 or SLC1A1 or SLC1A3 or SLC1A2 or SLC1A7 | -
Kidney_ASPDTDe | Kidney_asp_D [cytosol] ⇌ Kidney_asp_D [extracellular space] | several | - | - | -
Kidney_EX_asp_D(e)_[bcK] | Kidney_asp_D [extracellular space] → Kidney_asp_D [bcK] | several | - | - | -
Kidney_EX_asp_D[bcK]_[bc] | Kidney_asp_D [bcK] → asp_D [bc] | several | - | - | -
Kidney_EX_asp_D(e)_[bc] | asp_D [bc] → Kidney_asp_D [extracellular space] | several | - | - | -
Kidney_EX_asp_D(e)_[u] | Kidney_asp_D [extracellular space] → asp_D [compartment u] | several | - | - | -
Colon_EX_asp_D(e)_[bc] | asp_D [bc] → Colon_asp_D [extracellular space] | several | - | - | -
Gall_EX_asp_D(e)_[bc] | asp_D [bc] → Gall_asp_D [extracellular space] | several | - | - | -
Gall_ASPDt6 | Gall_h [extracellular space] + 3 Gall_na1 [extracellular space] + Gall_k [cytosol] + Gall_asp_D [extracellular space] → Gall_h [cytosol] + 3 Gall_na1 [cytosol] + Gall_k [extracellular space] + Gall_asp_D [cytosol] | several | - | SLC1A6 or SLC1A1 or SLC1A3 or SLC1A2 or SLC1A7 | -
Gall_ASPDxt | Gall_asp_D [compartment x] ⇌ Gall_asp_D [cytosol] | several | - | - | -
Gall_PYRt2r[bpG] | Gall_h [bpG] + Gall_pyr [bpG] ⇌ Gall_h [cytosol] + Gall_pyr [cytosol] | several | - | SLC16A3 or SLC16A7 or SLC16A1 | -
Gall_GLYt2r | Gall_h [extracellular space] + Gall_gly [extracellular space] ⇌ Gall_h [cytosol] + Gall_gly [cytosol] | several | - | SLC36A2 or SLC36A1 | -
Gall_GLYtm | Gall_gly [cytosol] ⇌ Gall_gly [mitochondrion] | several | - | - | -
Gall_GLYt2r[bdG] | Gall_h [cytosol] + Gall_gly [cytosol] → Gall_h [bdG] + Gall_gly [bdG] | several | - | SLC36A2 or SLC36A1 | -
Gall_EX_gly[bdG]_[bd] | Gall_gly [bdG] → gly [bd] | several | - | - | -
BileDuct_EX_gly[bd]_[luSI] | gly [bd] → gly [luSI] | several | - | - | - Closed in the default model.
sIEC_EX_gly[luI]_[luSI] | sIEC_gly [luI] ⇌ gly [luSI] | several | - | - | -
SI_EX_gly[luSI]_[luLI] | gly [luSI] → gly [luLI] | several | - | - | -
Colon_EX_gly[luC]_[luLI] | gly [luLI] → Colon_gly [luC] | several | - | - | -
LI_EX_gly[luLI]_[fe] | gly [luLI] → gly [fe] | several | - | - | -
Gall_EX_h[bdG]_[bd] | Gall_h [bdG] ⇌ H+ [bd] | several | - | - | -
Gall_HMR_9584[bdG] | Gall_h [bdG] + Gall_M02467 [bdG] → Gall_h [cytosol] + Gall_M02467 [cytosol] | several | - | SLC47A1 or SLC47A2 | -
Gall_HMR_9583 | Gall_M02467 [cytosol] ⇌ Gall_M02467 [extracellular space] | several | - | SLC22A2 or SLC22A1 | -
Gall_HMR_9584 | Gall_h [extracellular space] + Gall_M02467 [extracellular space] → Gall_h [cytosol] + Gall_M02467 [cytosol] | several | - | SLC47A1 or SLC47A2 | -
Gall_HMR_9583[bdG] | Gall_M02467 [cytosol] ⇌ Gall_M02467 [bdG] | several | - | SLC22A2 or SLC22A1 | -
Gall_EX_M02467[bdG]_[bd] | Gall_M02467 [bdG] → M02467 [bd] | several | - | - | -
BileDuct_EX_M02467[bd]_[luSI] | M02467 [bd] → M02467 [luSI] | several | - | - | - Closed in the default model.
SI_EX_M02467[luSI]_[luLI] | M02467 [luSI] → M02467 [luLI] | several | - | - | -
Colon_EX_M02467[luC]_[luLI] | Colon_M02467 [luC] ⇌ M02467 [luLI] | several | - | - | -
LI_EX_M02467[luLI]_[fe] | M02467 [luLI] → M02467 [fe] | several | - | - | -
Gall_r2079[bpG] | Gall_acac [cytosol] + Gall_pyr [bpG] ⇌ Gall_pyr [cytosol] + Gall_acac [bpG] | several | - | SLC16A1 | -
Gall_r2083[bpG] | Gall_acac [cytosol] + Gall_lac_L [bpG] ⇌ Gall_lac_L [cytosol] + Gall_acac [bpG] | several | - | SLC16A1 | -
Gall_EX_acac[bpG]_[bp] | Gall_acac [bpG] → acac [bp] | several | - | - | -
Liver_EX_acac[bpL]_[bp] | acac [bp] → Liver_acac [bpL] | several | - | - | -
Gall_15KPROSTGF2t[bpG] | Gall_15kprostgf2 [cytosol] + Gall_lac_L [bpG] ⇌ Gall_lac_L [cytosol] + Gall_15kprostgf2 [bpG] | several | - | - | -
Gall_EX_15kprostgf2[bpG]_[bp] | Gall_15kprostgf2 [bpG] → 15kprostgf2 [bp] | several | - | - | -
Liver_EX_15kprostgf2[bpL]_[bp] | 15kprostgf2 [bp] → Liver_15kprostgf2 [bpL] | several | - | - | -
Liver_15KPROSTGF2t[bpL] | Liver_15kprostgf2 [cytosol] + Liver_lac_L [bpL] ⇌ Liver_lac_L [cytosol] + Liver_15kprostgf2 [bpL] | several | - | - | -
Liver_L_LACt2r | Liver_h [extracellular space] + Liver_lac_L [extracellular space] ⇌ Liver_h [cytosol] + Liver_lac_L [cytosol] | several | - | SLC16A7 or SLC16A8 or SLC16A1 or SLC16A3 or BSG | -
Liver_r2391 | Liver_h [cytosol] + Liver_mal_L [mitochondrion] + Liver_HC00342 [cytosol] → Liver_h [mitochondrion] + Liver_mal_L [cytosol] + Liver_HC00342 [mitochondrion] | several | - | SLC25A1 | -
Liver_MAL_Lte[bpL] | Liver_mal_L [bpL] ⇌ Liver_mal_L [cytosol] | several | - | - | -
Liver_MAL_Lte | Liver_mal_L [extracellular space] ⇌ Liver_mal_L [cytosol] | several | - | - | -
Liver_r2396 | Liver_h [cytosol] + Liver_orn [cytosol] + Liver_lys_L [mitochondrion] → Liver_h [mitochondrion] + Liver_lys_L [cytosol] + Liver_orn [mitochondrion] | several | - | SLC25A2 | -

Subsystem: Transport